glyoxylate cycle in an organism or community that the file does not name
Subsystem of ecoli_k12 (kshitijtandon/fisabio-gapseq-workshop), a genome-scale metabolic model of an organism or community that the file does not name. It holds 13 reactions and 8 genes.

1. (S)-malate:NAD+ oxidoreductase, EC 1.1.1.37
   NAD + L-Malate <-> H+ + NADH + Oxaloacetate  (cytosol)
   Genes: NP_417703.1

2. acetyl-CoA:oxaloacetate C-acetyltransferase (thioester-hydrolysing), EC 2.3.3.3, 2.3.3.16, 2.3.3.1, 4.1.3.7
   H2O + Acetyl-CoA + Oxaloacetate -> H+ + CoA + Citrate  (cytosol)
   Genes: NP_414867.1 or NP_415248.1

3. citrate hydroxymutase, EC 4.2.1.3, 4.2.1.4
   Citrate <-> Isocitrate  (cytosol)
   Genes: (NP_414660.1 or NP_415792.1) and NP_415292.2

4. isocitrate glyoxylate-lyase (succinate-forming), EC 4.1.3.1
   Isocitrate <-> Glyoxalate + Succinate  (cytosol)
   Genes: NP_418439.1

5. isocitrate glyoxylate-lyase (succinate-forming), EC 4.1.3.1
   D-threo-Isocitric acid <-> Glyoxalate + Succinate  (cytosol)
   Genes: NP_418439.1

6. isocitrate glyoxylate-lyase (succinate-forming), EC 4.1.3.1
   D-erythro-Isocitric acid <-> Glyoxalate + Succinate  (cytosol)
   Genes: NP_418439.1

7. acetyl-CoA:glyoxylate C-acetyltransferase (thioester-hydrolysing, carboxymethyl-forming), EC 2.3.3.9, 4.1.3.2
   H2O + Glyoxalate + Acetyl-CoA -> H+ + CoA + L-Malate  (cytosol)
   Genes: NP_417450.1

8. isocitrate hydro-lyase (cis-aconitate-forming), EC 4.2.1.3, 4.2.1.4
   Isocitrate <-> H2O + cis-Aconitate  (cytosol)
   Genes: (NP_414660.1 or NP_415792.1) and NP_415292.2

9. citrate hydro-lyase (cis-aconitate-forming), EC 4.2.1.3, 4.2.1.4
   Citrate <-> H2O + cis-Aconitate  (cytosol)
   Genes: (NP_414660.1 or NP_415792.1) and NP_415292.2

10. isocitrate hydro-lyase (cis-aconitate-forming), EC 4.2.1.3, 4.2.1.4
   D-threo-Isocitric acid <-> H2O + cis-Aconitate  (cytosol)
   Genes: (NP_414660.1 or NP_415792.1) and NP_415292.2

11. isocitrate hydro-lyase (cis-aconitate-forming), EC 4.2.1.3, 4.2.1.4
   D-erythro-Isocitric acid <-> H2O + cis-Aconitate  (cytosol)
   Genes: (NP_414660.1 or NP_415792.1) and NP_415292.2

12. citrate hydroxymutase, EC 4.2.1.3, 4.2.1.4
   Citrate <-> D-threo-Isocitric acid  (cytosol)
   Genes: (NP_414660.1 or NP_415792.1) and NP_415292.2

13. citrate hydroxymutase, EC 4.2.1.3, 4.2.1.4
   Citrate <-> D-erythro-Isocitric acid  (cytosol)
   Genes: (NP_414660.1 or NP_415792.1) and NP_415292.2

Genes: NP_417703.1, NP_414867.1, NP_415248.1, NP_417450.1, NP_418439.1, NP_414660.1, NP_415792.1, NP_415292.2